Ether lipid metabolism in Clostridioides difficile 630
Subsystem of Unconfirmed_Organism:_Clostridioides_difficile_630_SEED_model (opencobra/COBRA.papers), a genome-scale metabolic model of Clostridioides difficile 630. It holds 3 reactions and 3 genes.
The model file names no subsystems; reactions are grouped by the subsystem or pathway that their identifiers have in BiGG, VMH, KEGG or MetaCyc, so a group may be only a fragment of its pathway.

reaction | equation | compartment | EC | gene rule | PMID
rxn07261 | CMP + 2 H+ + Plasmenylethanolamine <-> CDPethanolamine + 1-Alkenyl-2-acylglycerol | cytosol_0 | 2.7.8.1 | CDIF630_RS14600 or mraY | -
CDPethanolamine 1 alkyl 2 acylglycerol ethanolaminephosphotransferase | CDPethanolamine + 1-Alkyl-2-acylglycerol <-> CMP + 2 H+ + 1-Alkyl-2-acylglycerophosphoethanolamine | cytosol_0 | 2.7.8.1 | mraY or CDIF630_RS14600 | -
CDPcholine:1-alkenyl-2-acylglycerol cholinephosphotransferase | CDPcholine + 1-Alkenyl-2-acylglycerol <-> CMP + H+ + Plasmenylcholine | cytosol_0 | 2.7.8.22 | cobS | -

Genes: CDIF630_RS14600, mraY, cobS